Pathway: Biosynthesis of nucleotide sugars - Deinococcus metallilatus
KEGG pathway dmb01250
Organism: Deinococcus metallilatus (Prokaryotes > Bacteria > Deinococcota > Deinococcus)
Genes are placed on KEGG's reference pathway by orthology. The organism may not use every step.
Class: Pathway map

[UDP-MurNAc biosynthesis, Fru-6P => UDP-MurNAc (module M00995, complete in this genome)]
Step 1: D-Fructose 6-phosphate => D-Glucosamine 6-phosphate. L-Glutamine + D-Fructose 6-phosphate <=> L-Glutamate + D-Glucosamine 6-phosphate (R00768, EC 2.6.1.16). Catalysed by glutamine---fructose-6-phosphate transaminase (isomerizing): E5F05_01170, E5F05_02235, glmS (E5F05_05985).
Step 2: D-Glucosamine 6-phosphate => alpha-D-Glucosamine 1-phosphate. alpha-D-Glucosamine 1-phosphate <=> D-Glucosamine 6-phosphate (R02060, EC 5.4.2.10). Catalysed by phosphoglucosamine mutase: E5F05_09765.
Step 3: alpha-D-Glucosamine 1-phosphate => N-Acetyl-alpha-D-glucosamine 1-phosphate. Acetyl-CoA + alpha-D-Glucosamine 1-phosphate <=> CoA + N-Acetyl-alpha-D-glucosamine 1-phosphate (R05332, EC 2.3.1.157). Catalysed by bifunctional UDP-N-acetylglucosamine pyrophosphorylase / glucosamine-1-phosphate N-acetyltransferase: glmU (E5F05_08580).
Step 4: N-Acetyl-alpha-D-glucosamine 1-phosphate => UDP-N-acetyl-alpha-D-glucosamine. UTP + N-Acetyl-alpha-D-glucosamine 1-phosphate <=> Diphosphate + UDP-N-acetyl-alpha-D-glucosamine (R00416, EC 2.7.7.23). Catalysed by bifunctional UDP-N-acetylglucosamine pyrophosphorylase / glucosamine-1-phosphate N-acetyltransferase: glmU.
Step 5: UDP-N-acetyl-alpha-D-glucosamine => UDP-N-acetyl-3-(1-carboxyvinyl)-D-glucosamine. Phosphoenolpyruvate + UDP-N-acetyl-alpha-D-glucosamine <=> UDP-N-acetyl-3-(1-carboxyvinyl)-D-glucosamine + Orthophosphate (R00660, EC 2.5.1.7). Catalysed by UDP-N-acetylglucosamine 1-carboxyvinyltransferase: murA (E5F05_15290).
Step 6: UDP-N-acetyl-3-(1-carboxyvinyl)-D-glucosamine => UDP-N-acetylmuramate. UDP-N-acetylmuramate + NAD+ <=> UDP-N-acetyl-3-(1-carboxyvinyl)-D-glucosamine + NADH + H+ (R03191, EC 1.3.1.98). Catalysed by UDP-N-acetylmuramate dehydrogenase: E5F05_09955. Alternatively: UDP-N-acetylmuramate + NADP+ <=> UDP-N-acetyl-3-(1-carboxyvinyl)-D-glucosamine + NADPH + H+ (R03192, EC 1.3.1.98). Catalysed by UDP-N-acetylmuramate dehydrogenase: E5F05_09955.

[dTDP-L-Rha biosynthesis, Glc-1P => dTDP-L-Rha (module M00793, complete in this genome)]
Step 1: D-Glucose 1-phosphate => dTDP-glucose. dTTP + D-Glucose 1-phosphate <=> Diphosphate + dTDP-glucose (R02328, EC 2.7.7.24). Catalysed by glucose-1-phosphate thymidylyltransferase: rfbA (E5F05_01550), E5F05_07300, E5F05_07580.
Step 2: dTDP-glucose => dTDP-4-oxo-6-deoxy-D-glucose. dTDP-glucose <=> dTDP-4-oxo-6-deoxy-D-glucose + H2O (R06513, EC 4.2.1.46). Catalysed by dTDP-glucose 4,6-dehydratase: rfbB (E5F05_01545).
Step 3: dTDP-4-oxo-6-deoxy-D-glucose <=> dTDP-4-dehydro-beta-L-rhamnose (R06514, EC 5.1.3.13). Catalysed by dTDP-4-dehydrorhamnose 3,5-epimerase: E5F05_01555, rfbC (E5F05_17455).
Step 4: dTDP-4-dehydro-beta-L-rhamnose => dTDP-L-rhamnose. dTDP-L-rhamnose + NADP+ <=> dTDP-4-dehydro-beta-L-rhamnose + NADPH + H+ (R02777, EC 1.1.1.133). Catalysed by dTDP-4-dehydrorhamnose reductase: E5F05_01560.

[UDP-Gal biosynthesis, Gal => UDP-Gal (module M00554, complete in this genome)]
Step 1: alpha-D-Galactose => alpha-D-Galactose 1-phosphate. ATP + alpha-D-Galactose <=> ADP + alpha-D-Galactose 1-phosphate (R01092, EC 2.7.1.6). Catalysed by galactokinase: galK (E5F05_03720).
Step 2: alpha-D-Galactose 1-phosphate => UDP-alpha-D-galactose. UDP-glucose + alpha-D-Galactose 1-phosphate <=> D-Glucose 1-phosphate + UDP-alpha-D-galactose (R00955, EC 2.7.7.12). Catalysed by UDPglucose--hexose-1-phosphate uridylyltransferase: galT (E5F05_03715).

[UDP-Galf biosynthesis, UDP-Glc => UDP-Galf (module M01004, complete in this genome)]
Step 1: UDP-glucose <=> UDP-alpha-D-galactose (R00291, EC 5.1.3.2). Catalysed by UDP-glucose 4-epimerase: galE (E5F05_07640), galE (E5F05_20545).
Step 2: UDP-alpha-D-galactose <=> UDP-alpha-D-galactofuranose (R00505, EC 5.4.99.9). Catalysed by UDP-galactopyranose mutase: glf (E5F05_03595).

[ADP-LDmanHep biosynthesis, sedoheptulose-7P => ADP-LDmanHep (module M00064, partly present)]
Step 1: Sedoheptulose 7-phosphate => D-glycero-beta-D-manno-Heptose 7-phosphate. Reaction R05645. No gene is listed for this step.
Step 2: D-glycero-beta-D-manno-Heptose 7-phosphate => D-glycero-beta-D-manno-Heptose 1,7-bisphosphate. ATP + D-glycero-beta-D-manno-Heptose 7-phosphate <=> ADP + D-glycero-beta-D-manno-Heptose 1,7-bisphosphate (R05646, EC 2.7.1.167). Catalysed by D-beta-D-heptose 7-phosphate kinase / D-beta-D-heptose 1-phosphate adenosyltransferase: rfaE2 (E5F05_03815).
Step 3: D-glycero-beta-D-manno-Heptose 1,7-bisphosphate => D-glycero-beta-D-manno-Heptose 1-phosphate. D-glycero-beta-D-manno-Heptose 1,7-bisphosphate + H2O <=> D-glycero-beta-D-manno-Heptose 1-phosphate + Orthophosphate (R05647, EC 3.1.3.82). Catalysed by D-glycero-D-manno-heptose 1,7-bisphosphate phosphatase: E5F05_03810.
Step 4: D-glycero-beta-D-manno-Heptose 1-phosphate => ADP-D-glycero-beta-D-manno-heptose. ATP + D-glycero-beta-D-manno-Heptose 1-phosphate <=> Diphosphate + ADP-D-glycero-beta-D-manno-heptose (R05644, EC 2.7.7.70). Catalysed by D-beta-D-heptose 7-phosphate kinase / D-beta-D-heptose 1-phosphate adenosyltransferase: rfaE2.
Step 5: ADP-D-glycero-beta-D-manno-heptose => ADP-L-glycero-beta-D-manno-heptose. Reaction R05176. No gene is listed for this step.

[UDP-Glc biosynthesis, Glc => UDP-Glc (module M00549, partly present)]
Step 1: alpha-D-Glucose => alpha-D-Glucose 6-phosphate. ATP + alpha-D-Glucose <=> ADP + alpha-D-Glucose 6-phosphate (R01786, EC 2.7.1.2). Catalysed by glucokinase: E5F05_18905. Alternatively: Polyphosphate + alpha-D-Glucose <=> Polyphosphate + alpha-D-Glucose 6-phosphate (R02189, EC 2.7.1.63). Catalysed by polyphosphate glucokinase: E5F05_10435.
Step 2: alpha-D-Glucose 6-phosphate => D-Glucose 1-phosphate. D-Glucose 1-phosphate <=> alpha-D-Glucose 6-phosphate (R00959, EC 5.4.2.2). Catalysed by phosphoglucomutase: E5F05_17895.
Step 3: D-Glucose 1-phosphate => UDP-glucose. Reaction R00289. No gene is listed for this step.

[GDP-Man biosynthesis, Fru-6P => GDP-Man (module M01000, partly present)]
Step 1: D-Fructose 6-phosphate <=> D-Mannose 6-phosphate. D-Mannose 6-phosphate <=> D-Fructose 6-phosphate (R00772, EC 5.3.1.8). Catalysed by mannose-6-phosphate isomerase: E5F05_07480.
Step 2: D-Mannose 6-phosphate => D-Mannose 1-phosphate. Reaction R01818. No gene is listed for this step.
Step 3: D-Mannose 1-phosphate => GDP-mannose. GTP + D-Mannose 1-phosphate <=> Diphosphate + GDP-mannose (R00885, EC 2.7.7.13). Catalysed by mannose-1-phosphate guanylyltransferase: E5F05_07585.

[Further reactions]
  D-Glucose 1-phosphate => CDP-glucose. CTP + D-Glucose 1-phosphate <=> Diphosphate + CDP-glucose (R00956, EC 2.7.7.33). Catalysed by glucose-1-phosphate cytidylyltransferase: rfbF (E5F05_17440).
  D-glycero-alpha-D-manno-Heptose 1,7-bisphosphate => D-glycero-alpha-D-manno-Heptose 1-phosphate. D-glycero-alpha-D-manno-Heptose 1,7-bisphosphate + H2O <=> D-glycero-alpha-D-manno-Heptose 1-phosphate + Orthophosphate (R09771, EC 3.1.3.83). Catalysed by D-glycero-D-manno-heptose 1,7-bisphosphate phosphatase: E5F05_03810.
  1,6-Anhydro-N-acetyl-beta-muramate => N-Acetylmuramic acid 6-phosphate. ATP + 1,6-Anhydro-N-acetyl-beta-muramate + H2O <=> ADP + N-Acetylmuramic acid 6-phosphate (R12755, EC 2.7.1.170). Catalysed by anhydro-N-acetylmuramic acid kinase: E5F05_00110.
  UDP-N-acetyl-alpha-D-glucosamine <=> UDP-N-acetyl-D-mannosamine (R00420, EC 5.1.3.14). Catalysed by UDP-N-acetylglucosamine 2-epimerase (non-hydrolysing): E5F05_11695.
  D-Glucose 1-phosphate => ADP-glucose. ATP + D-Glucose 1-phosphate <=> Diphosphate + ADP-glucose (R00948, EC 2.7.7.27). Catalysed by glucose-1-phosphate adenylyltransferase: glgC (E5F05_12270).
  GDP-mannose => GDP-D-mannuronate. GDP-mannose + H2O + 2 NAD+ <=> GDP-D-mannuronate + 2 NADH + 2 H+ (R00880, EC 1.1.1.132). Catalysed by GDP-mannose 6-dehydrogenase: E5F05_17350.
  alpha-D-Glucose 6-phosphate <=> D-Fructose 6-phosphate (R13199, EC 5.3.1.9). Catalysed by glucose-6-phosphate isomerase: E5F05_11400.
  UDP-L-arabinose <=> UDP-L-arabinofuranose (R09009, EC 5.4.99.9). Catalysed by UDP-galactopyranose mutase: glf.
  D-Fructose => D-Fructose 6-phosphate. ATP + D-Fructose <=> ADP + D-Fructose 6-phosphate (R00760, EC 2.7.1.4). Catalysed by fructokinase: E5F05_10985.

[Modules complete in this genome]
  UDP-Gal biosynthesis, Gal => UDP-Gal (M00554)
  dTDP-L-Rha biosynthesis, Glc-1P => dTDP-L-Rha (M00793)
  UDP-GlcNAc biosynthesis, prokaryotes, Fru-6P => UDP-GlcNAc (M00909)
  UDP-MurNAc biosynthesis, Fru-6P => UDP-MurNAc (M00995)
  UDP-Galf biosynthesis, UDP-Glc => UDP-Galf (M01004)
